KBase model GCF_000196435.1: Valine, leucine and isoleucine degradation
Organism: Bartonella tribocorum CIP 105476
4 reactions and 2 genes.
The model file names no subsystems; reactions are grouped by the subsystem or pathway that their identifiers have in BiGG, VMH, KEGG or MetaCyc, so a group may be only a fragment of its pathway.

reaction | equation | compartment | EC | gene rule | PMID
rxn03433_c0: (S)-3-Hydroxyisobutyryl-CoA hydrolase | H2O + (S)-3-Hydroxyisobutyryl-CoA → CoA + H+ + 3-Hydroxyisobutyrate | cytosol | 3.1.2.4 | BTR_RS05565 | -
rxn01575_c0: L-Isoleucine:2-oxoglutarate aminotransferase | 2-Oxoglutarate + L-Isoleucine ⇌ L-Glutamate + 3MOP | cytosol | 2.6.1.42 | BTR_RS06585 | -
rxn00903_c0: L-Valine:2-oxoglutarate aminotransferase | 2-Oxoglutarate + L-Valine ⇌ L-Glutamate + 3-Methyl-2-oxobutanoate | cytosol | 2.6.1.42, 2.6.1.6 | BTR_RS06585 | -
rxn00806_c0: L-Leucine:2-oxoglutarate aminotransferase | 2-Oxoglutarate + L-Leucine ⇌ L-Glutamate + 4MOP | cytosol | 2.6.1.42, 2.6.1.6, 2.6.1.67 | BTR_RS06585 | -

Genes: BTR_RS05565, BTR_RS06585